One subsystem of Lactobacillus reuteri SD2112 (Tjmoutinho/Lactobacillus), a genome-scale metabolic model of Limosilactobacillus reuteri SD2112: 18 reactions and 4 genes.
The model file names no subsystems; reactions are grouped by the subsystem or pathway that their identifiers have in BiGG, VMH, KEGG or MetaCyc, so a group may be only a fragment of its pathway.

reaction | equation | compartment | EC | gene rule | PMID
Dodecanoyl-[acyl-carrier protein]:malonyl-CoA C-acyltransferase(decarboxylating, oxoacyl- and enoyl-reducing) | NADH + 2 H+ + (2E)-Dodecenoyl-[acp] => NAD + Dodecanoyl-ACP | cytosol | 1.3.1.9, 2.3.1.86 | 491077_._3_._peg_._1907 | -
dodecanoyl-[acyl-carrier-protein]:malonyl-[acyl-carrier-protein] C-acyltransferase (decarboxylating) | Dodecanoyl-ACP + Malonyl-acyl-carrierprotein- => CO2 + 3-oxotetradecanoyl-acp + ACP | cytosol | 2.3.1.179, 2.3.1.180, 2.3.1.41 | 491077_._3_._peg_._1897 and 491077_._3_._peg_._1901 | -
[Acyl-carrier-protein] acetyltransferase | CoA + H+ + hexadecanoyl-acp <=> Palmitoyl-CoA + ACP | cytosol | - | 491077_._3_._peg_._1899 | -
Malonyl-CoA:[acyl-carrier-protein] S-malonyltransferase | H+ + Malonyl-CoA + ACP <=> CoA + Malonyl-acyl-carrierprotein- | cytosol | 2.3.1.39, 2.3.1.85, 2.3.1.86 | 491077_._3_._peg_._1899 | -
butyryl-[acyl-carrier protein]:malonyl-[acyl-carrier-protein] C-acyltransferase (decarboxylating) | Butyryl-ACP + Malonyl-acyl-carrierprotein- => CO2 + 3-Oxohexanoyl-[acp] + ACP | cytosol | 2.3.1.179, 2.3.1.180, 2.3.1.41 | 491077_._3_._peg_._1897 and 491077_._3_._peg_._1901 | -
acetyl-CoA:[acyl-carrier-protein] S-acetyltransferase | Acetyl-CoA + ACP <=> CoA + Acetyl-ACP | cytosol | 2.3.1.179, 2.3.1.180, 2.3.1.38 | 491077_._3_._peg_._1897 and 491077_._3_._peg_._1901 | -
Acyl-[acyl-carrier-protein]:malonyl-[acyl-carrier-protein] C-acyltransferase (decarboxylating) | Malonyl-acyl-carrierprotein- + Acetyl-ACP => CO2 + Acetoacetyl-ACP + ACP | cytosol | 2.3.1.179, 2.3.1.180, 2.3.1.41 | 491077_._3_._peg_._1897 and 491077_._3_._peg_._1901 | -
hexanoyl-[acyl-carrier protein]:malonyl-[acyl-carrier-protein] C-acyltransferase (decarboxylating) | H+ + Hexanoyl-ACP + Malonyl-acyl-carrierprotein- => CO2 + 3-oxooctanoyl-acp + ACP | cytosol | 2.3.1.179, 2.3.1.180, 2.3.1.41 | 491077_._3_._peg_._1897 and 491077_._3_._peg_._1901 | -
Decanoyl-[acyl-carrier protein]:malonyl-[acyl-carrier-protein] C-acyltransferase (decarboxylating) | Decanoyl-ACP + Malonyl-acyl-carrierprotein- => CO2 + 3-oxododecanoyl-acp + ACP | cytosol | 2.3.1.179, 2.3.1.180, 2.3.1.41 | 491077_._3_._peg_._1897 and 491077_._3_._peg_._1901 | -
Tetradecanoyl-[acyl-carrier protein]:malonyl-[acyl-carrier-protein] C-acyltransferase (decarboxylating) | Myristoyl-ACP + Malonyl-acyl-carrierprotein- => CO2 + 3-oxohexadecanoyl-acp + ACP | cytosol | 2.3.1.179, 2.3.1.180, 2.3.1.41 | 491077_._3_._peg_._1897 and 491077_._3_._peg_._1901 | -
Octanoyl-[acyl-carrier protein]:malonyl-[acyl-carrier-protein] C-acyltransferase (decarboxylating) | Octanoyl-ACP + Malonyl-acyl-carrierprotein- => CO2 + 3-oxodecanoyl-acp + ACP | cytosol | 2.3.1.179, 2.3.1.180, 2.3.1.41 | 491077_._3_._peg_._1897 and 491077_._3_._peg_._1901 | -
Decanoyl-[acyl-carrier protein]:malonyl-CoA C-acyltransferase(decarboxylating, oxoacyl- and enoyl-reducing) | NADH + 2 H+ + (2E)-Decenoyl-[acp] => NAD + Decanoyl-ACP | cytosol | 1.3.1.9, 2.3.1.86 | 491077_._3_._peg_._1907 | -
Butyryl-[acyl-carrier protein]:malonyl-CoA C-acyltransferase(decarboxylating, oxoacyl- and enoyl-reducing) | NADH + 2 H+ + But-2-enoyl-[acyl-carrier protein] => NAD + Butyryl-ACP | cytosol | 1.3.1.9, 2.3.1.86 | 491077_._3_._peg_._1907 | -
rxn07579 | NADH + H+ + (2E)-Octadecenoyl-[acp] <=> NAD + Stearoyl-[acyl-carrier protein] | cytosol | 1.3.1.-, 1.3.1.9 | 491077_._3_._peg_._1907 | -
Octanoyl-[acyl-carrier protein]:malonyl-CoA C-acyltransferase(decarboxylating, oxoacyl- and enoyl-reducing) | NADH + H+ + (2E)-Octenoyl-[acp] => NAD + Octanoyl-ACP | cytosol | 1.3.1.9, 2.3.1.86 | 491077_._3_._peg_._1907 | -
Hexadecanoyl-[acyl-carrier protein]:malonyl-CoA C-acyltransferase(decarboxylating, oxoacyl- and enoyl-reducing) | NADH + H+ + (2E)-Hexadecenoyl-[acp] => NAD + hexadecanoyl-acp | cytosol | 1.3.1.9, 2.3.1.86 | 491077_._3_._peg_._1907 | -
Tetradecanoyl-[acyl-carrier protein]:malonyl-CoA C-acyltransferase(decarboxylating, oxoacyl- and enoyl-reducing) | NADH + 2 H+ + (2E)-Tetradecenoyl-[acp] => NAD + Myristoyl-ACP | cytosol | 1.3.1.9, 2.3.1.86 | 491077_._3_._peg_._1907 | -
Hexanoyl-[acyl-carrier protein]:malonyl-CoA C-acyltransferase(decarboxylating, oxoacyl- and enoyl-reducing) | NADH + H+ + (2E)-Hexenoyl-[acp] => NAD + Hexanoyl-ACP | cytosol | 1.3.1.9, 2.3.1.86 | 491077_._3_._peg_._1907 | -

Subsystem: Fatty acid biosynthesis